# Carbon fixation pathways in prokaryotes - Cellulomonas sp. PSBB021
KEGG pathway cez00720
Organism: Cellulomonas sp. PSBB021 (Prokaryotes > Bacteria > Actinomycetota > Cellulomonas)
Projected from a reference pathway through KEGG orthologs, so not all of it need apply to this organism.
Class: Metabolism > Energy metabolism

[Phosphate acetyltransferase-acetate kinase pathway, acetyl-CoA => acetate (module M00579, complete in this genome)]
(1) Acetyl-CoA <=> Acetyl phosphate. Acetyl-CoA + Orthophosphate <=> CoA + Acetyl phosphate (R00230, EC 2.3.1.8). Catalysed by phosphate acetyltransferase: CBP52_09030.
(2) Acetyl phosphate <=> Acetate. ATP + Acetate <=> ADP + Acetyl phosphate (R00315, EC 2.7.2.1). Catalysed by acetate kinase: CBP52_09035.

[Reductive citrate cycle (Arnon-Buchanan cycle) (module M00173, partly present)]
(1) Acetyl-CoA => Pyruvate. Reaction R01196 or R10866. No gene is listed for this step.
(2) Pyruvate => Phosphoenolpyruvate. ATP + Pyruvate + Orthophosphate <=> AMP + Phosphoenolpyruvate + Diphosphate (R00206, EC 2.7.9.1). Catalysed by pyruvate, orthophosphate dikinase: CBP52_06905.
(3) Phosphoenolpyruvate => Oxaloacetate. Orthophosphate + Oxaloacetate <=> H2O + Phosphoenolpyruvate + CO2 (R00345, EC 4.1.1.31). Catalysed by phosphoenolpyruvate carboxylase: CBP52_07110.
(4) Oxaloacetate => (S)-Malate. (S)-Malate + NAD+ <=> Oxaloacetate + NADH + H+ (R00342, EC 1.1.1.37). Catalysed by malate dehydrogenase: CBP52_04065, CBP52_08835.
(5) (S)-Malate <=> Fumarate. (S)-Malate <=> Fumarate + H2O (R01082, EC 4.2.1.2). Catalysed by fumarate hydratase, class II: aspA (CBP52_00155).
(6) Fumarate <=> Succinate. Quinone + Succinate <=> Hydroquinone + Fumarate (R02164, EC 1.3.5.1). Catalysed by succinate dehydrogenase flavoprotein subunit: CBP52_00450, CBP52_11195; succinate dehydrogenase iron-sulfur subunit: CBP52_00445; succinate dehydrogenase cytochrome b subunit: CBP52_00460; succinate dehydrogenase membrane anchor subunit: CBP52_00455.
(7) Succinate => Succinyl-CoA. ATP + Succinate + CoA <=> ADP + Orthophosphate + Succinyl-CoA (R00405, EC 6.2.1.5). Catalysed by succinyl-CoA synthetase alpha subunit: CBP52_08905; succinyl-CoA synthetase beta subunit: CBP52_08910.
(8) Succinyl-CoA => 2-Oxoglutarate. Reaction R01197. No gene is listed for this step.
(9) 2-Oxoglutarate => Isocitrate. Isocitrate + NADP+ <=> 2-Oxoglutarate + CO2 + NADPH + H+ (R00267, EC 1.1.1.42). Catalysed by isocitrate dehydrogenase: CBP52_08855.
(10) Isocitrate => cis-Aconitate. Isocitrate <=> cis-Aconitate + H2O (R01900, EC 4.2.1.3). Catalysed by aconitate hydratase: CBP52_05760.
(11) cis-Aconitate => Citrate. Citrate <=> cis-Aconitate + H2O (R01325, EC 4.2.1.3). Catalysed by aconitate hydratase: CBP52_05760.
(12) Citrate => (3S)-Citryl-CoA. Reaction R01322. No gene is listed for this step.
(13) (3S)-Citryl-CoA => Oxaloacetate + Acetyl-CoA. Reaction R00354. No gene is listed for this step.

[Further reactions]
- Acetoacetyl-CoA => Acetyl-CoA. 2 Acetyl-CoA <=> CoA + Acetoacetyl-CoA (R00238, EC 2.3.1.9). Catalysed by acetyl-CoA C-acetyltransferase: CBP52_10795.
- 10-Formyltetrahydrofolate => 5,10-Methenyltetrahydrofolate. 5,10-Methenyltetrahydrofolate + H2O <=> 10-Formyltetrahydrofolate + H+ (R01655, EC 3.5.4.9). Catalysed by methylenetetrahydrofolate dehydrogenase (NADP+) / methenyltetrahydrofolate cyclohydrolase: CBP52_08775, CBP52_13190.
- 5,10-Methenyltetrahydrofolate => 5,10-Methylenetetrahydrofolate. 5,10-Methylenetetrahydrofolate + NADP+ <=> 5,10-Methenyltetrahydrofolate + NADPH (R01220, EC 1.5.1.5). Catalysed by methylenetetrahydrofolate dehydrogenase (NADP+) / methenyltetrahydrofolate cyclohydrolase: CBP52_08775, CBP52_13190.
- 5,10-Methylenetetrahydrofolate => 5-Methyltetrahydrofolate. 5-Methyltetrahydrofolate + NAD+ <=> 5,10-Methylenetetrahydrofolate + NADH + H+ (R07168, EC 1.5.1.54). Catalysed by methylenetetrahydrofolate reductase (NADH): CBP52_14690.
- Acetate => Acetyl-CoA. ATP + Acetate + CoA <=> AMP + Diphosphate + Acetyl-CoA (R00235, EC 6.2.1.1). Catalysed by acetyl-CoA synthetase: CBP52_10305.

[Modules complete in this genome]
- Phosphate acetyltransferase-acetate kinase pathway, acetyl-CoA => acetate (M00579)
